model (nauvalrajwaa/GSMM_builder): Nucleotides
Organism: Escherichia coli str. K-12 substr. MG1655
3 reactions.
The model file names no subsystems; reactions are grouped by the subsystem or pathway that their identifiers have in BiGG, VMH, KEGG or MetaCyc, so a group may be only a fragment of its pathway.

1. ADPglucose diphosphatase, EC 3.6.1.13, 3.6.1.21, 3.6.1.9
   ADPglucose + H2O -> AMP + D-Glucose 1-phosphate + 2 H+  (cytosol)
   KEGG R00951; MetaNetX MNXR95478

2. Adenylate kinase
   CMP + CTP <-> 2 CDP  (cytosol)
   MetaNetX MNXR96876

3. Nucleoside-diphosphate kinase (ATP dIDP), EC 2.7.4.6
   ATP + DIDP; 2'-deoxyinosine-5'-diphosphate(3-) <-> ADP + DITP(4-)  (cytosol)
   Rhea 30939, 30940; KEGG R03530; MetaNetX MNXR101934